One subsystem of MD3 (SystemsBioinformatics/pub-data), a genome-scale metabolic model of an organism or community that the file does not name: 15 reactions and 12 genes.

- D-Erythrose 4-phosphate + H2O + Phosphoenolpyruvate => 2-Dehydro-3-deoxy-D-arabino-heptonate 7-phosphate + Phosphate in the cytosol. 3-deoxy-D-arabino-heptulosonate 7-phosphate synthetase (EC 2.5.1.54), encoded by BP2908.
- 2-Dehydro-3-deoxy-D-arabino-heptonate 7-phosphate => 3-Dehydroquinate + Phosphate in the cytosol. 3-dehydroquinate synthase (EC 4.2.3.4), encoded by BP3657.
- 3-Dehydroshikimate + H+ + Nicotinamide adenine dinucleotide phosphate - reduced <=> Nicotinamide adenine dinucleotide phosphate + Shikimate in the cytosol. Shikimate dehydrogenase (EC 1.1.1.25, 1.1.1.282), encoded by BP3004.
- ATP + Shikimate => ADP + H+ + Shikimate 5-phosphate in the cytosol. Shikimate kinase (EC 2.7.1.71), encoded by BP3656.
- Phosphoenolpyruvate + Shikimate 5-phosphate <=> 5-O-(1-Carboxyvinyl)-3-phosphoshikimate + Phosphate in the cytosol. 3-phosphoshikimate 1-carboxyvinyltransferase (EC 2.5.1.19), encoded by BP0948.
- 5-O-(1-Carboxyvinyl)-3-phosphoshikimate => Chorismate + Phosphate in the cytosol. Chorismate synthase (EC 4.2.3.5), encoded by BP1462.
- Chorismate + L-Glutamine => Anthranilate + L-Glutamate + H+ + Pyruvate in the cytosol. Anthranilate synthase (EC 4.1.3.27), encoded by BP3264 and BP3262.
- Anthranilate + 5-Phospho-alpha-D-ribose 1-diphosphate => Diphosphate + N-(5-Phospho-D-ribosyl)anthranilate in the cytosol. Anthranilate phosphoribosyltransferase (EC 2.4.2.18), encoded by BP3262.
- N-(5-Phospho-D-ribosyl)anthranilate => 1-(2-Carboxyphenylamino)-1-deoxy-D-ribulose 5-phosphate in the cytosol. Phosphoribosylanthranilate isomerase (irreversible) (EC 5.3.1.24), encoded by BP3261.
- 1-(2-Carboxyphenylamino)-1-deoxy-D-ribulose 5-phosphate + H+ => C'-(3-Indolyl)-glycerol 3-phosphate + CO2 + H2O in the cytosol. Indole-3-glycerol-phosphate synthase (EC 4.1.1.48), encoded by BP3261.
- C'-(3-Indolyl)-glycerol 3-phosphate + L-Serine => Glyceraldehyde 3-phosphate + H2O + L-Tryptophan in the cytosol. Tryptophan synthase (indoleglycerol phosphate) (EC 4.2.1.20), encoded by BP3590 and BP3589.
- C'-(3-Indolyl)-glycerol 3-phosphate => Glyceraldehyde 3-phosphate + Indole in the cytosol. Tryptophan synthase (indoleglycerol phosphate) (EC 4.1.2.8, 4.2.1.20), encoded by BP3590 and BP3589.
- Indole + L-Serine => H2O + L-Tryptophan in the cytosol. Tryptophan synthase (indole) (EC 4.2.1.122, 4.2.1.20), encoded by BP3590 and BP3589.
- Chorismate => Prephenate in the cytosol. Chorismate mutase (EC 5.4.99.5), encoded by BP0946.
- H+ + Prephenate => CO2 + H2O + Phenylpyruvate in the cytosol. Prephenate dehydratase (EC 4.2.1.51, 4.2.1.91), encoded by BP0946.

Genes: BP3262, BP3264, BP0946, BP1462, BP2908, BP3657, BP3261, BP0948, BP3004, BP3656, BP3590, BP3589

Subsystem: Tyrosine, Tryptophan, and Phenylalanine Metabolism